One subsystem of lane121s003968_megahit (franciscozorrilla/soil_auxo), a genome-scale metabolic model of an organism or community that the file does not name: 20 reactions and 20 genes.
The model file names no subsystems; reactions are grouped by the subsystem or pathway that their identifiers have in BiGG, VMH, KEGG or MetaCyc, so a group may be only a fragment of its pathway.

reaction | equation | compartment | EC | gene rule | PMID
Aspartate carbamoyltransferase | L-Aspartate + Carbamoyl phosphate => N-Carbamoyl-L-aspartate + H+ + Phosphate | cytosol | 2.1.3.2 | k141_172_flag_0_multi_280_9733_len_876979_463 | -
Dihydroorotase | (S)-Dihydroorotate + H2O <=> N-Carbamoyl-L-aspartate + H+ | cytosol | 3.5.2.3 | k141_172_flag_0_multi_280_9733_len_876979_464 | -
CTP synthase (glutamine) | ATP + L-Glutamine + H2O + UTP => ADP + CTP + L-Glutamate + 2 H+ + Phosphate | cytosol | 6.3.4.2 | k141_146_flag_0_multi_290_9836_len_423401_235 | -
Dihydoorotic acid dehydrogenase  irreversible | (S)-Dihydroorotate + O2 => Hydrogen peroxide + Orotate | cytosol | 1.3.99.11 | k141_172_flag_0_multi_280_9733_len_876979_467 and k141_172_flag_0_multi_280_9733_len_876979_468 | -
Orotate phosphoribosyltransferase | Orotidine 5'-phosphate + Diphosphate <=> Orotate + 5-Phospho-alpha-D-ribose 1-diphosphate | cytosol | 2.4.2.10 | k141_172_flag_0_multi_280_9733_len_876979_470 | -
Glutamine phosphoribosyldiphosphate amidotransferase | L-Glutamine + H2O + 5-Phospho-alpha-D-ribose 1-diphosphate => L-Glutamate + Diphosphate + 5-Phospho-beta-D-ribosylamine | cytosol | 2.4.2.14 | k141_119_flag_0_multi_283_4330_len_12620_8 | -
Phosphoribosylglycinamide synthase | ATP + Glycine + 5-Phospho-beta-D-ribosylamine <=> ADP + N1-(5-Phospho-D-ribosyl)glycinamide + H+ + Phosphate | cytosol | 6.3.4.13 | k141_137_flag_0_multi_284_9693_len_111282_98 | -
Phosphoribosylglycinamide formyltransferase | 10-Formyltetrahydrofolate + N1-(5-Phospho-D-ribosyl)glycinamide <=> N2-Formyl-N1-(5-phospho-D-ribosyl)glycinamide + H+ + 5,6,7,8-Tetrahydrofolate | cytosol | 2.1.2.2 | k141_119_flag_0_multi_283_4330_len_12620_10 | -
Phosphoribosylaminoimidazolecarboxamide formyltransferase | 10-Formyltetrahydrofolate + 5-Amino-1-(5-Phospho-D-ribosyl)imidazole-4-carboxamide <=> 5-Formamido-1-(5-phospho-D-ribosyl)imidazole-4-carboxamide + 5,6,7,8-Tetrahydrofolate | cytosol | 2.1.2.3 | k141_119_flag_0_multi_283_4330_len_12620_11 | -
IMP cyclohydrolase | H2O + IMP <=> 5-Formamido-1-(5-phospho-D-ribosyl)imidazole-4-carboxamide | cytosol | 2.1.2.3, 3.5.4.10 | k141_119_flag_0_multi_283_4330_len_12620_11 | -
Orotidine-5'-phosphate decarboxylase | H+ + Orotidine 5'-phosphate => CO2 + UMP | cytosol | 4.1.1.23 | k141_172_flag_0_multi_280_9733_len_876979_469 | -
Phosphoribosylaminoimidazolesuccinocarboxamide synthase | 5-amino-1-(5-phospho-D-ribosyl)imidazole-4-carboxylate + L-Aspartate + ATP => (S)-2-[5-Amino-1-(5-phospho-D-ribosyl)imidazole-4-carboxamido]succinate + ADP + H+ + Phosphate | cytosol | 6.3.2.6 | k141_119_flag_0_multi_283_4330_len_12620_4 | -
Adenylosuccinate lyase | (S)-2-[5-Amino-1-(5-phospho-D-ribosyl)imidazole-4-carboxamido]succinate <=> 5-Amino-1-(5-Phospho-D-ribosyl)imidazole-4-carboxamide + Fumarate | cytosol | 4.3.2.2 | k141_119_flag_0_multi_283_4330_len_12620_3 | -
Adenylsuccinate lyase | N6-(1,2-Dicarboxyethyl)-AMP <=> AMP + Fumarate | cytosol | 4.3.2.2 | k141_119_flag_0_multi_283_4330_len_12620_3 | -
YUMP synthetase | Alpha-D-Ribose 5-phosphate + Uracil <=> H2O + Pseudouridine 5 phosphate | cytosol | - | - | -
Adenylosuccinate synthase | L-Aspartate + GTP + IMP => N6-(1,2-Dicarboxyethyl)-AMP + GDP + 2 H+ + Phosphate | cytosol | 6.3.4.4 | k141_146_flag_0_multi_290_9836_len_423401_364 | -
Guanylate kinase  GMPdATP | DATP + GMP <=> DADP + GDP | cytosol | 2.7.4.8 | k141_172_flag_0_multi_280_9733_len_876979_482 | -
GMP reductase | GMP + 2 H+ + NADPH => IMP + NADP+ + Ammonium | cytosol | 1.7.1.7 | k141_146_flag_0_multi_290_9836_len_423401_353 | -
IMP dehydrogenase | H2O + IMP + NAD+ => H+ + NADH + Xanthosine 5'-phosphate | cytosol | 1.1.1.205 | k141_144_flag_0_multi_312_8542_len_15165_2 or k141_181_flag_1_multi_276_3072_len_206131_143 or k141_91_flag_0_multi_279_9492_len_137455_1 | -
GMP synthase | ATP + L-Glutamine + H2O + Xanthosine 5'-phosphate => AMP + L-Glutamate + GMP + 2 H+ + Diphosphate | cytosol | 6.3.5.2 | k141_97_flag_1_multi_286_5570_len_15635_4 | -

Genes: k141_119_flag_0_multi_283_4330_len_12620_3, k141_146_flag_0_multi_290_9836_len_423401_364, k141_119_flag_0_multi_283_4330_len_12620_11, k141_172_flag_0_multi_280_9733_len_876979_463, k141_146_flag_0_multi_290_9836_len_423401_235, k141_172_flag_0_multi_280_9733_len_876979_467, k141_172_flag_0_multi_280_9733_len_876979_468, k141_172_flag_0_multi_280_9733_len_876979_464, k141_119_flag_0_multi_283_4330_len_12620_10, k141_172_flag_0_multi_280_9733_len_876979_482, k141_119_flag_0_multi_283_4330_len_12620_8, k141_146_flag_0_multi_290_9836_len_423401_353, k141_97_flag_1_multi_286_5570_len_15635_4, k141_144_flag_0_multi_312_8542_len_15165_2, k141_181_flag_1_multi_276_3072_len_206131_143, k141_91_flag_0_multi_279_9492_len_137455_1, k141_172_flag_0_multi_280_9733_len_876979_469, k141_172_flag_0_multi_280_9733_len_876979_470, k141_137_flag_0_multi_284_9693_len_111282_98, k141_119_flag_0_multi_283_4330_len_12620_4

Subsystem: Purine and Pyrimidine Biosynthesis